One subsystem of KBase model GCF_000227685.2, a genome-scale metabolic model of Thioalkalivibrio paradoxus ARh 1: 29 reactions and 16 genes.
The model file names no subsystems; reactions are grouped by the subsystem or pathway that their identifiers have in BiGG, VMH, KEGG or MetaCyc, so a group may be only a fragment of its pathway.

1. biotin-carboxyl-carrier-protein:carbon-dioxide ligase (ADP-forming), EC 6.3.4.14
   ATP + H2CO3 + Holo-[carboxylase] ⇌ ADP + Phosphate + H+ + Carboxybiotin-carboxyl-carrier protein  (cytosol)
   Genes: THITH_RS14865 and THITH_RS14860

2. Dodecanoyl-[acyl-carrier protein]:malonyl-CoA C-acyltransferase(decarboxylating, oxoacyl- and enoyl-reducing), EC 1.3.1.9, 2.3.1.86
   NADH + 2 H+ + (2E)-Dodecenoyl-[acp] → NAD + Dodecanoyl-ACP  (cytosol)
   Genes: THITH_RS12790 and THITH_RS07510

3. dodecanoyl-[acyl-carrier-protein]:malonyl-[acyl-carrier-protein] C-acyltransferase (decarboxylating), EC 2.3.1.179, 2.3.1.180, 2.3.1.41
   Dodecanoyl-ACP + Malonyl-acyl-carrierprotein- → CO2 + 3-oxotetradecanoyl-acp + ACP  (cytosol)
   Genes: THITH_RS08445 and THITH_RS07445

4. (3R)-3-Hydroxytetradecanoyl-[acyl-carrier-protein]:NADP+ oxidoreductase, EC 1.1.1.100, 2.3.1.85, 2.3.1.86
   NADP + HMA ⇌ NADPH + 3-oxotetradecanoyl-acp  (cytosol)
   Genes: THITH_RS04565 and THITH_RS08455

5. [Acyl-carrier-protein] acetyltransferase
   CoA + H+ + hexadecanoyl-acp ⇌ Palmitoyl-CoA + ACP  (cytosol)
   Genes: THITH_RS08460

6. Malonyl-CoA:[acyl-carrier-protein] S-malonyltransferase, EC 2.3.1.39, 2.3.1.85, 2.3.1.86
   H+ + Malonyl-CoA + ACP ⇌ CoA + Malonyl-acyl-carrierprotein-  (cytosol)
   Genes: THITH_RS08460

7. butyryl-[acyl-carrier protein]:malonyl-[acyl-carrier-protein] C-acyltransferase (decarboxylating), EC 2.3.1.179, 2.3.1.180, 2.3.1.41
   Butyryl-ACP + Malonyl-acyl-carrierprotein- → CO2 + 3-Oxohexanoyl-[acp] + ACP  (cytosol)
   Genes: THITH_RS08445 and THITH_RS07445

8. (3R)-3-Hydroxyhexanoyl-[acyl-carrier-protein]:NADP+ oxidoreductase, EC 1.1.1.100, 2.3.1.85, 2.3.1.86
   NADP + D-3-Hydroxyhexanoyl-[acp] ⇌ NADPH + 3-Oxohexanoyl-[acp]  (cytosol)
   Genes: THITH_RS04565 and THITH_RS08455

9. acetyl-CoA:[acyl-carrier-protein] S-acetyltransferase, EC 2.3.1.179, 2.3.1.180, 2.3.1.38
   Acetyl-CoA + ACP ⇌ CoA + Acetyl-ACP  (cytosol)
   Genes: THITH_RS08445 and THITH_RS07445

10. Acyl-[acyl-carrier-protein]:malonyl-[acyl-carrier-protein] C-acyltransferase (decarboxylating), EC 2.3.1.179, 2.3.1.180, 2.3.1.41
   Malonyl-acyl-carrierprotein- + Acetyl-ACP → CO2 + Acetoacetyl-ACP + ACP  (cytosol)
   Genes: THITH_RS08445 and THITH_RS07445

11. (3R)-3-Hydroxybutanoyl-[acyl-carrier protein]:NADP+ oxidoreductase, EC 1.1.1.100, 2.3.1.85, 2.3.1.86
   NADP + (R)-3-Hydroxybutanoyl-[acyl-carrier protein] ⇌ NADPH + Acetoacetyl-ACP  (cytosol)
   Genes: THITH_RS04565 and THITH_RS08455

12. fatty-acyl-ACP synthase (n-C14:0ACP), mitochondrial
   H2O + 2 NADP + CO2 + Myristoyl-ACP + ACP → 2 NADPH + 2 H+ + Dodecanoyl-ACP + Malonyl-acyl-carrierprotein-  (cytosol)

13. hexanoyl-[acyl-carrier protein]:malonyl-[acyl-carrier-protein] C-acyltransferase (decarboxylating), EC 2.3.1.179, 2.3.1.180, 2.3.1.41
   H+ + Hexanoyl-ACP + Malonyl-acyl-carrierprotein- → CO2 + 3-oxooctanoyl-acp + ACP  (cytosol)
   Genes: THITH_RS08445 and THITH_RS07445

14. (3R)-3-Hydroxyoctanoyl-[acyl-carrier-protein]:NADP+ oxidoreductase, EC 1.1.1.100, 2.3.1.85, 2.3.1.86
   NADP + (R)-3-Hydroxyoctanoyl-[acyl-carrier protein] ⇌ NADPH + H+ + 3-oxooctanoyl-acp  (cytosol)
   Genes: THITH_RS04565 and THITH_RS08455

15. Decanoyl-[acyl-carrier protein]:malonyl-[acyl-carrier-protein] C-acyltransferase (decarboxylating), EC 2.3.1.179, 2.3.1.180, 2.3.1.41
   Decanoyl-ACP + Malonyl-acyl-carrierprotein- → CO2 + 3-oxododecanoyl-acp + ACP  (cytosol)
   Genes: THITH_RS08445 and THITH_RS07445

16. (3R)-3-Hydroxydodecanoyl-[acyl-carrier-protein]:NADP+ oxidoreductase, EC 1.1.1.100, 2.3.1.85, 2.3.1.86
   NADP + D-3-Hydroxydodecanoyl-[acp] ⇌ NADPH + 3-oxododecanoyl-acp  (cytosol)
   Genes: THITH_RS04565 and THITH_RS08455

17. Tetradecanoyl-[acyl-carrier protein]:malonyl-[acyl-carrier-protein] C-acyltransferase (decarboxylating), EC 2.3.1.179, 2.3.1.180, 2.3.1.41
   Myristoyl-ACP + Malonyl-acyl-carrierprotein- → CO2 + 3-oxohexadecanoyl-acp + ACP  (cytosol)
   Genes: THITH_RS08445 and THITH_RS07445

18. (3R)-3-Hydroxypalmitoyl-[acyl-carrier-protein]:NADP+ oxidoreductase, EC 1.1.1.100, 2.3.1.85, 2.3.1.86
   NADP + R-3-hydroxypalmitoyl-acyl-carrierprotein- ⇌ NADPH + 3-oxohexadecanoyl-acp  (cytosol)
   Genes: THITH_RS04565 and THITH_RS08455

19. Octanoyl-[acyl-carrier protein]:malonyl-[acyl-carrier-protein] C-acyltransferase (decarboxylating), EC 2.3.1.179, 2.3.1.180, 2.3.1.41
   Octanoyl-ACP + Malonyl-acyl-carrierprotein- → CO2 + 3-oxodecanoyl-acp + ACP  (cytosol)
   Genes: THITH_RS08445 and THITH_RS07445

20. (3R)-3-Hydroxydecanoyl-[acyl-carrier-protein]:NADP+ oxidoreductase, EC 1.1.1.100, 2.3.1.85, 2.3.1.86
   NADP + (R)-3-Hydroxydecanoyl-[acyl-carrier protein] ⇌ NADPH + H+ + 3-oxodecanoyl-acp  (cytosol)
   Genes: THITH_RS04565 and THITH_RS08455

21. Decanoyl-[acyl-carrier protein]:malonyl-CoA C-acyltransferase(decarboxylating, oxoacyl- and enoyl-reducing), EC 1.3.1.9, 2.3.1.86
   NADH + 2 H+ + (2E)-Decenoyl-[acp] → NAD + Decanoyl-ACP  (cytosol)
   Genes: THITH_RS12790 and THITH_RS07510

22. Butyryl-[acyl-carrier protein]:malonyl-CoA C-acyltransferase(decarboxylating, oxoacyl- and enoyl-reducing), EC 1.3.1.9, 2.3.1.86
   NADH + 2 H+ + But-2-enoyl-[acyl-carrier protein] → NAD + Butyryl-ACP  (cytosol)
   Genes: THITH_RS12790 and THITH_RS07510

23. rxn07579, EC 1.3.1.-, 1.3.1.9
   NADH + H+ + (2E)-Octadecenoyl-[acp] ⇌ NAD + Stearoyl-[acyl-carrier protein]  (cytosol)
   Genes: THITH_RS12790 and THITH_RS07510

24. fatty-acid--CoA ligase (hexadecenoate), peroxisomal
   ATP + CoA + hexadecenoate → PPi + AMP + Hexadecenoyl-CoA  (cytosol)
   Genes: THITH_RS04135 and THITH_RS06775 and THITH_RS09625 and THITH_RS11495 and THITH_RS04160 and THITH_RS13425 and THITH_RS10925

25. Octanoyl-[acyl-carrier protein]:malonyl-CoA C-acyltransferase(decarboxylating, oxoacyl- and enoyl-reducing), EC 1.3.1.9, 2.3.1.86
   NADH + H+ + (2E)-Octenoyl-[acp] → NAD + Octanoyl-ACP  (cytosol)
   Genes: THITH_RS12790 and THITH_RS07510

26. Palmitate:CoA ligase (AMP-forming), EC 6.2.1.3
   ATP + CoA + Palmitate → PPi + AMP + H+ + Palmitoyl-CoA  (cytosol)
   Genes: THITH_RS04135 and THITH_RS06775 and THITH_RS09625 and THITH_RS11495 and THITH_RS13425 and THITH_RS04160 and THITH_RS10925

27. Hexadecanoyl-[acyl-carrier protein]:malonyl-CoA C-acyltransferase(decarboxylating, oxoacyl- and enoyl-reducing), EC 1.3.1.9, 2.3.1.86
   NADH + H+ + (2E)-Hexadecenoyl-[acp] → NAD + hexadecanoyl-acp  (cytosol)
   Genes: THITH_RS12790 and THITH_RS07510

28. Tetradecanoyl-[acyl-carrier protein]:malonyl-CoA C-acyltransferase(decarboxylating, oxoacyl- and enoyl-reducing), EC 1.3.1.9, 2.3.1.86
   NADH + 2 H+ + (2E)-Tetradecenoyl-[acp] → NAD + Myristoyl-ACP  (cytosol)
   Genes: THITH_RS12790 and THITH_RS07510

29. Hexanoyl-[acyl-carrier protein]:malonyl-CoA C-acyltransferase(decarboxylating, oxoacyl- and enoyl-reducing), EC 1.3.1.9, 2.3.1.86
   NADH + H+ + (2E)-Hexenoyl-[acp] → NAD + Hexanoyl-ACP  (cytosol)
   Genes: THITH_RS12790 and THITH_RS07510

Subsystem: Fatty acid biosynthesis